De Novo Triacylglycerol Biosynthesis TG(16:0/22:6(4Z,7Z,10Z,13Z,16Z,19Z)/20:2(11Z,14Z)) (SMP0159299)

Organism: Bos taurus
Category: Metabolite Pathway / Metabolic
Propagated by homology from SMP0032831

Description:
A triglyceride (TG, triacylglycerol, TAG, or triacylglyceride) is an ester derived from glycerol and three fatty acids. Triglycerides are the main constituents of body fat in humans and other animals, as well as vegetable fat. They are also present in the blood to enable the bidirectional transference of adipose fat and blood glucose from the liver, and are a major component of human skin oils. (Wikipedia) De novo biosynthesis of triglycerides is also known as the phosphatidic acid pathway, and it is mainly associated with the liver and adipose tissue. All membrane-localized enzymes are coloured dark green in the image. First, dihydroxyacetone phosphate (or glycerone phosphate) from glycolysis is used by the cytosolic enzyme glycerol-3-phosphate dehydrogenase [NAD(+)] to synthesize sn-glycerol 3-phosphate. Second, the mitochondrial outer membrane enzyme glycerol-3-phosphate acyltransferase esterifies an acyl-group to the sn-1 position of sn-glycerol 3-phosphate to form 1-acyl-sn-glycerol 3-phosphate (lysophosphatidic acid or LPA). The next three steps are localized to the endoplasmic reticulum membrane. The enzyme 1-acyl-sn-glycerol-3-phosphate acyltransferase converts LPA into phosphatidic acid (1,2-diacyl-sn-glycerol 3-phosphate) by esterifying an acyl-group to the sn-2 position of the glycerol backbone. Next, magnesium-dependent phosphatidate phosphatase catalyzes the conversion of phosphatidic acid into diacylglycerol. Last, the enzyme diacylglycerol O-acyltransferase synthesizes triacylglycerol from diacylglycerol and a fatty acyl-CoA.

Reactions among these elements:
1. Dihydroxyacetone phosphate + NADH => Glycerol 3-phosphate + NAD; enzyme: Glycerol-3-phosphate dehydrogenase [NAD(+)], cytoplasmic (GPD1)
2. LysoPA(16:0/0:0) + Docosahexaenoyl-CoA => Coenzyme A + PA(16:0/22:6(4Z,7Z,10Z,13Z,16Z,19Z)); enzyme: 1-Acyl-sn-glycerol-3-phosphate acyltransferase (AGPAT1)
3. PA(16:0/22:6(4Z,7Z,10Z,13Z,16Z,19Z)) + Water => DG(16:0/22:6(4Z,7Z,10Z,13Z,16Z,19Z)/0:0) + Phosphate; enzyme: Phosphatidate phosphatase
4. DG(16:0/22:6(4Z,7Z,10Z,13Z,16Z,19Z)/0:0) + Eicosadienoyl-CoA => TG(16:0/22:6(4Z,7Z,10Z,13Z,16Z,19Z)/20:2(11Z,14Z)) + Coenzyme A; enzyme: Diacylglycerol O-acyltransferase

Proteins:
Glycerol-3-phosphate dehydrogenase [NAD(+)], cytoplasmic (GPD1, Q5EA88)

Metabolites:
Coenzyme A; DG(16:0/22:6(4Z,7Z,10Z,13Z,16Z,19Z)/0:0); Dihydroxyacetone phosphate; Docosahexaenoyl-CoA; Eicosadienoyl-CoA; Glycerol 3-phosphate; Hydrogen Ion; LysoPA(16:0/0:0); NAD; NADH; PA(16:0/22:6(4Z,7Z,10Z,13Z,16Z,19Z)); Phosphate; TG(16:0/22:6(4Z,7Z,10Z,13Z,16Z,19Z)/20:2(11Z,14Z)); Water

References:
PMID 16305752, PMID 16276094, PMID 11860120, PMID 19393038, PMID 11827942, PMID 12077321